A KEGG organism pathway
Organism: Pseudomonas syringae CC1557 (Prokaryotes > Bacteria > other Gammaproteobacteria > Pseudomonas)
The steps and any description are KEGG's general ones. This genome's genes are matched to them by orthology.

Reaction sequence 1:
(1) GTP => 2,5-Diamino-6-(5-phospho-D-ribosylamino)pyrimidin-4(3H)-one. GTP + 4 H2O <=> Formate + 2,5-Diamino-6-(5-phospho-D-ribosylamino)pyrimidin-4(3H)-one + 2 Orthophosphate (R00425, EC 3.5.4.25). Catalysed by GTP cyclohydrolase II: N018_03455; 3,4-dihydroxy 2-butanone 4-phosphate synthase / GTP cyclohydrolase II: N018_15300, N018_03435.
(2) 2,5-Diamino-6-(5-phospho-D-ribosylamino)pyrimidin-4(3H)-one => 5-Amino-6-(5'-phosphoribosylamino)uracil. 2,5-Diamino-6-(5-phospho-D-ribosylamino)pyrimidin-4(3H)-one + H2O <=> 5-Amino-6-(5'-phosphoribosylamino)uracil + Ammonia (R03459, EC 3.5.4.26). Catalysed by diaminohydroxyphosphoribosylaminopyrimidine deaminase / 5-amino-6-(5-phosphoribosylamino)uracil reductase: ribD (N018_03425).
(3) 5-Amino-6-(5'-phosphoribosylamino)uracil => 5-Amino-6-(5'-phospho-D-ribitylamino)uracil. 5-Amino-6-(5'-phospho-D-ribitylamino)uracil + NADP+ <=> 5-Amino-6-(5'-phosphoribosylamino)uracil + NADPH + H+ (R03458, EC 1.1.1.193). Catalysed by diaminohydroxyphosphoribosylaminopyrimidine deaminase / 5-amino-6-(5-phosphoribosylamino)uracil reductase: ribD.
(4) 5-Amino-6-(5'-phospho-D-ribitylamino)uracil => 5-Amino-6-(1-D-ribitylamino)uracil. 5-Amino-6-(5'-phospho-D-ribitylamino)uracil + H2O <=> 5-Amino-6-(1-D-ribitylamino)uracil + Orthophosphate (R07280, EC 3.1.3.104). Catalysed by FMN hydrolase / 5-amino-6-(5-phospho-D-ribitylamino)uracil phosphatase: N018_00730.
(5) New starting compound: D-Ribulose 5-phosphate => L-3,4-Dihydroxybutan-2-one 4-phosphate. D-Ribulose 5-phosphate <=> L-3,4-Dihydroxybutan-2-one 4-phosphate + Formate (R07281, EC 4.1.99.12). Catalysed by 3,4-dihydroxy 2-butanone 4-phosphate synthase / GTP cyclohydrolase II: N018_15300, N018_03435.
(6) 5-Amino-6-(1-D-ribitylamino)uracil + L-3,4-Dihydroxybutan-2-one 4-phosphate => 6,7-Dimethyl-8-(D-ribityl)lumazine. 5-Amino-6-(1-D-ribitylamino)uracil + L-3,4-Dihydroxybutan-2-one 4-phosphate <=> 6,7-Dimethyl-8-(D-ribityl)lumazine + 2 H2O + Orthophosphate (R04457, EC 2.5.1.78). Catalysed by 6,7-dimethyl-8-ribityllumazine synthase: N018_20740, N018_07630, ribH (N018_03440).
(7) 6,7-Dimethyl-8-(D-ribityl)lumazine => Riboflavin. 2 6,7-Dimethyl-8-(D-ribityl)lumazine <=> Riboflavin + 5-Amino-6-(1-D-ribitylamino)uracil (R00066, EC 2.5.1.9). Catalysed by riboflavin synthase: N018_03430.
(8) Riboflavin => FMN. ATP + Riboflavin <=> ADP + FMN (R00549, EC 2.7.1.26). Catalysed by riboflavin kinase / FMN adenylyltransferase: N018_22090, N018_12865.
(9) FMN => FAD. ATP + FMN <=> Diphosphate + FAD (R00161, EC 2.7.7.2). Catalysed by riboflavin kinase / FMN adenylyltransferase: N018_22090, N018_12865.

Further reactions:
  FMN => Riboflavin. FMN + H2O <=> Riboflavin + Orthophosphate (R00548, EC 3.1.3.102). Catalysed by FMN hydrolase / 5-amino-6-(5-phospho-D-ribitylamino)uracil phosphatase: N018_00730.
  Reduced FMN => Dimethylbenzimidazole. Reduced FMN + Oxygen <=> Dimethylbenzimidazole + D-Erythrose 4-phosphate + H2O (R09083, EC 1.13.11.79). Catalysed by 5,6-dimethylbenzimidazole synthase: N018_07015.
  Dimethylallyl phosphate + Reduced FMN => Prenylated FMNH2. Dimethylallyl phosphate + Reduced FMN <=> Prenylated FMNH2 + Orthophosphate (R11225, EC 2.5.1.129). Catalysed by flavin prenyltransferase: N018_03575.
  FMN => Reduced FMN. Reduced FMN + NADP+ <=> FMN + NADPH + H+ (R05706, EC 1.5.1.38). Catalysed by FMN reductase: N018_16215.
  Dimethylallyl diphosphate => Dimethylallyl phosphate. Dimethylallyl diphosphate + H2O <=> Dimethylallyl phosphate + Orthophosphate (R12896, EC 3.6.1.-). Catalysed by ADP-ribose diphosphatase: N018_23360.

Compounds on the reference map, across all species:
FAD; GTP; FMN; D-Ribulose 5-phosphate; Dimethylallyl diphosphate; Riboflavin; Ribitol; Reduced riboflavin; 5-Amino-6-(5'-phosphoribosylamino)uracil; 2,5-Diamino-6-(5-phospho-D-ribosylamino)pyrimidin-4(3H)-one; FADH2; Prenol; Lumichrome; Reduced FMN; Dimethylbenzimidazole; 6,7-Dimethyl-8-(D-ribityl)lumazine; 5-Amino-6-(5'-phospho-D-ribitylamino)uracil; 5-Amino-6-(1-D-ribitylamino)uracil; 7-Hydroxy-6-methyl-8-ribityllumazine; L-3,4-Dihydroxybutan-2-one 4-phosphate; 2-Amino-5-formylamino-6-(5-phospho-D-ribosylamino)pyrimidin-4(3H)-one; 2,5-Diamino-6-(5-phospho-D-ribitylamino)pyrimidin-4(3H)-one; Dimethylallyl phosphate; Prenylated FMNH2

Name of this pathway: Riboflavin metabolism - Pseudomonas syringae CC1557
KEGG pathway psyr00740
Class: Metabolism > Metabolism of cofactors and vitamins

Modules complete in this genome:
  Riboflavin biosynthesis, plants and bacteria, GTP => riboflavin/FMN/FAD (M00125)

Related pathways:
  Pentose phosphate pathway; Pentose and glucuronate interconversions; Purine metabolism; Porphyrin metabolism; Terpenoid backbone biosynthesis
